939_or_mb1_mdr_rdr_dp_mb2_lib_bz_fix (JorgeAEP/JorgeEspejel_MasterThesis): Vitamin B6 metabolism
Organism: an organism or community that the file does not name
3 reactions and 2 genes.
The model file names no subsystems; reactions are grouped by the subsystem or pathway that their identifiers have in BiGG, VMH, KEGG or MetaCyc, so a group may be only a fragment of its pathway.

1. Pyridoxamine-pyruvic transaminase (PDYXPT_c)
   Pyridoxamine + Pyruvate <=> L-Alanine + Pyridoxal  (cytosol)

2. Pyridoxine:NADP+ 4-oxidoreductase (PYDXOR), EC 1.1.1.65
   H+ + NADPH + Pyridoxal => NADP+ + Pyridoxine  (cytosol)
   Genes: GFFONJ_03416
   Rhea 16129, 16130; KEGG R01708; MetaNetX MNXR103366

3. Pyridoxine oxidase (PYDXNO), EC 1.1.3.12, 1.4.3.5
   O2 + Pyridoxine => Hydrogen peroxide + Pyridoxal  (cytosol)
   Genes: GFFONJ_00344
   Rhea 15033, 15034; KEGG R01711; MetaNetX MNXR103363